One subsystem of AGORA2 Escherichia coli DEC7D, a genome-scale metabolic model of Escherichia coli DEC7D, version 2.01: 203 reactions and 72 genes (part 1 of 2).

1. CDPcholine:1-alkenyl-2-acylglycerol cholinephosphotransferase
   1-Alkenyl-2-acylglycerol + CDPcholine <-> Choline plasmalogen + CMP + H+  (cytosol)
   Genes: WP_001297350.1

2. Acetyl-CoA:1-alkyl-sn-glycero-3-phosphate 2-O-acetyltransferase
   1-alkyl-sn-glycerol 3-phosphate(1-) + Acetyl-CoA + H+ <-> 2-Acetyl-1-alkyl-sn-glycero-3-phosphate + CoA  (cytosol)
   Genes: BC04_RS14835 or WP_000989414.1

3. 14-methyl-hexa-decanoyl-ACP[acyl-carrier-protein] transferase, EC 2.3.1.180
   14-methyl-hexa-decanoyl-ACP + CoA <-> acyl carrier protein + fa12coa,Anteiso-C17:0 CoA Anteisoheptadecanoyl-CoA  (cytosol)
   Genes: BC04_RS18145

4. 2-methylbutanoyl-CoA[acyl-carrier-protein] transferase, EC 2.3.1.180
   2-methylbutanoyl-CoA(4-) + acyl carrier protein <-> 2-methylbutanoyl-ACP,2-methylbutyryl-ACP + CoA  (cytosol)
   Genes: BC04_RS18145

5. 12-methyl-tetra-decanoyl-ACP[acyl-carrier-protein] transferase, EC 2.3.1.180
   12-methyl-tetra-decanoyl-ACP + CoA <-> acyl carrier protein + fa4coa,Anteiso-C15:0 CoA Anteisopentadecanoyl-CoA  (cytosol)
   Genes: BC04_RS18145

6. 2-methylpropionyl-CoA[acyl-carrier-protein] transferase, EC 2.3.1.180
   acyl carrier protein + isobutyryl-CoA(4-) <-> 2-methylpropionyl-ACP,isobutyryl-ACP + CoA  (cytosol)
   Genes: BC04_RS18145

7. 14-methyl-pentadecanoyl-ACP[acyl-carrier-protein] transferase, EC 2.3.1.180
   14-methyl-pentadecanoyl-ACP + CoA <-> acyl carrier protein + fa6coa,Iso-C16:0 CoA Isohexadecanoyl-CoA  (cytosol)
   Genes: BC04_RS18145

8. 15-methyl-hexa-decanoyl-ACP[acyl-carrier-protein] transferase, EC 2.3.1.180
   15-methyl-hexa-decanoyl-ACP + CoA <-> acyl carrier protein + fa11coa, Iso-C17:0 CoA Isoheptadecanoyl-CoA  (cytosol)
   Genes: BC04_RS18145

9. 13-methyl-tetra-decanoyl-ACP[acyl-carrier-protein] transferase, EC 2.3.1.180
   13-methyl-tetra-decanoyl-ACP + CoA <-> acyl carrier protein + fa3coa,Iso-C15:0 CoA Isopentadecanoyl-CoA  (cytosol)
   Genes: BC04_RS18145

10. 12-methyl-tridecanoyl-ACP[acyl-carrier-protein] transferase, EC 2.3.1.180
   12-methyl-tridecanoyl-ACP + CoA <-> acyl carrier protein + fa1coa,Iso-C14:0 CoA Isotetradecanoyl-CoA  (cytosol)
   Genes: BC04_RS18145

11. 3-methylbutanoyl-CoA[acyl-carrier-protein] transferase, EC 2.3.1.180
   acyl carrier protein + Isovaleryl-CoA <-> 3-methylbutanoyl-ACP,isovaleryl-ACP + CoA  (cytosol)
   Genes: BC04_RS18145

12. hexadecanoyl-ACP[acyl-carrier-protein] transferase, EC 2.3.1.180
   CoA + Palmitoyl-ACP (n-C16:0ACP) <-> acyl carrier protein + Palmitoyl-CoA (n-C16:0CoA)  (cytosol)
   Genes: BC04_RS18145

13. stearyl-ACP[acyl-carrier-protein] transferase, EC 2.3.1.180
   CoA + Octadecanoyl-ACP (n-C18:0ACP) <-> acyl carrier protein + Stearoyl-CoA (n-C18:0CoA)  (cytosol)
   Genes: BC04_RS18145

14. tetradecanoyl-ACP[acyl-carrier-protein] transferase, EC 2.3.1.180
   CoA + Myristoyl-ACP (n-C14:0ACP) <-> acyl carrier protein + Tetradecanoyl-CoA (n-C14:0CoA)  (cytosol)
   Genes: BC04_RS18145

15. myristoyl-1-acylglycerol-3-phosphate O-acyltransferase, EC 2.3.1.51
   1-tetradecanoyl-sn-glycerol 3-phosphate + Tetradecanoyl-CoA (n-C14:0CoA) -> CoA + 1,2-ditetradecanoyl-sn-glycerol 3-phosphate  (cytosol)
   Genes: BC04_RS07575 or WP_000965712.1

16. CDP-diacylglycerol synthetase (n-C14:0), EC 2.7.7.41
   CTP + H+ + 1,2-ditetradecanoyl-sn-glycerol 3-phosphate -> CDP-1,2-ditetradecanoylglycerol + Diphosphate  (cytosol)
   Genes: WP_000922446.1 or BC04_RS16665 or BC04_RS22630

17. CDP-Diacylglycerol pyrophostatase (n-C14:0), EC 3.6.1.26
   CDP-1,2-ditetradecanoylglycerol + H2O -> CMP + 2 H+ + 1,2-ditetradecanoyl-sn-glycerol 3-phosphate  (cytosol)
   Genes: BC04_RS02750

18. Phosphatidylglycerol synthase (n-C14:0), EC 2.7.8.5
   CDP-1,2-ditetradecanoylglycerol + Glycerol 3-phosphate -> CMP + H+ + Phosphatidylglycerophosphate (ditetradecanoyl, n-C14:0)  (cytosol)
   Genes: BC04_RS14020 or WP_001160187.1 or BC04_RS16670

19. phosphatidylglycerol phosphate phosphatase (n-C14:0), EC 3.1.3.27
   H2O + Phosphatidylglycerophosphate (ditetradecanoyl, n-C14:0) -> Phosphatidylglycerol (ditetradecanoyl, n-C14:0) + phosphate  (cytosol)
   Genes: (BC04_RS21265 or WP_000154044.1) or (BC04_RS17125 or WP_001256538.1)

20. myristoyl-cardiolipin synthase, EC 2.7.8.-
   2 Phosphatidylglycerol (ditetradecanoyl, n-C14:0) <-> cardiolipin (tetratetradecanoyl, n-C14:0) + Glycerol  (cytosol)
   Genes: BC04_RS19605 or BC04_RS17270

21. palmitoyl-cardiolipin synthase, EC 2.7.8.-
   2 Phosphatidylglycerol (dihexadecanoyl, n-C16:0) <-> cardiolipin (tetrahexadecanoyl, n-C16:0) + Glycerol  (cytosol)
   Genes: BC04_RS17270 or BC04_RS19605

22. stearoyl-cardiolipin synthase, EC 2.7.8.-
   2 Phosphatidylglycerol (dioctadecanoyl, n-C18:0) <-> cardiolipin (tetraoctadecanoyl, n-C18:0) + Glycerol  (cytosol)
   Genes: BC04_RS17270 or BC04_RS19605

23. anteisopentadecanoyl-cardiolipin synthase, EC 2.7.8.-
   2 Phosphatidylglycerol (12-methyl-tetradecanoyl, anteiso-C15) <-> cardiolipin (12-methyl-tetradecanoyl, anteiso-C15) + Glycerol  (cytosol)
   Genes: BC04_RS17270 or BC04_RS19605

24. anteisoheptadecanoyl-cardiolipin synthase, EC 2.7.8.-
   2 Phosphatidylglycerol (14-methyl-hexadecanoyl, anteiso-C17) <-> cardiolipin (14-methyl-hexadecanoyl, anteiso-C17) + Glycerol  (cytosol)
   Genes: BC04_RS17270 or BC04_RS19605

25. isotetradecanoyl-cardiolipin synthase, EC 2.7.8.-
   2 Phosphatidylglycerol (12-methyltridecanoyl, iso-C14) <-> cardiolipin (12-methyl-tridecanoyl, iso-C14) + Glycerol  (cytosol)
   Genes: BC04_RS17270 or BC04_RS19605

26. isopentadecanoyl-cardiolipin synthase, EC 2.7.8.-
   2 Phosphatidylglycerol (13-methyltetradecanoyl, iso-C15) <-> cardiolipin (13-methyl-tetradecanoyl, iso-C15) + Glycerol  (cytosol)
   Genes: BC04_RS17270 or BC04_RS19605

27. isohexadecanoyl-cardiolipin synthase, EC 2.7.8.-
   2 Phosphatidylglycerol (14-methylpentadecanoyl, iso-C16) <-> cardiolipin (14-methyl-pentadecanoyl, iso-C16) + Glycerol  (cytosol)
   Genes: BC04_RS19605 or BC04_RS17270

28. isoheptadecanoyl-cardiolipin synthase, EC 2.7.8.-
   2 Phosphatidylglycerol (15-methyl-hexadecanoyl, iso-C17) <-> cardiolipin (15-methyl-hexadecanoyl, iso-C17) + Glycerol  (cytosol)
   Genes: BC04_RS17270 or BC04_RS19605

29. Glycerol dehydrogenase, EC 1.1.1.6
   Glycerol + NAD+ -> glycerone + H+ + NADH  (cytosol)
   Genes: (BC04_RS02600 or BC04_RS20505 or WP_000374004.1) or (BC04_RS20505 or WP_000374004.1 or BC04_RS02600)

30. Glycerol Kinase, EC 2.7.1.30
   ATP + Glycerol -> ADP + Glycerol 3-phosphate + H+  (cytosol)
   Genes: BC04_RS02710 or WP_000136788.1

31. glycerol-3-phosphate acyltransferase (C12:0), EC 2.3.1.15
   Dodecanoyl-ACP (n-C12:0ACP) + Glycerol 3-phosphate -> 1-acyl-sn-glycerol 3-phosphate(2-) + acyl carrier protein  (cytosol)
   Genes: (BC04_RS02045 or WP_001272796.1) or (BC04_RS07355 and BC04_RS18155)

32. 1-tetradecanoyl-sn-glycerol 3-phosphate O-acyltransferase (n-C12:0), EC 2.3.1.51
   1-acyl-sn-glycerol 3-phosphate(2-) + Dodecanoyl-ACP (n-C12:0ACP) -> acyl carrier protein + 1,2-didodecanoyl-sn-glycerol 3-phosphate  (cytosol)
   Genes: BC04_RS07575 or WP_000965712.1

33. CDP-diacylglycerol synthetase (n-C12:0), EC 2.7.7.41
   CTP + H+ + 1,2-didodecanoyl-sn-glycerol 3-phosphate -> CDP-1,2-didodecanoylglycerol + Diphosphate  (cytosol)
   Genes: WP_000922446.1 or BC04_RS16665 or BC04_RS22630

34. CDP-Diacylglycerol pyrophostatase (n-C12:0), EC 3.6.1.26
   CDP-1,2-didodecanoylglycerol + H2O -> CMP + 2 H+ + 1,2-didodecanoyl-sn-glycerol 3-phosphate  (cytosol)
   Genes: BC04_RS02750

35. Phosphatidylglycerol synthase (n-C12:0), EC 2.7.8.5
   CDP-1,2-didodecanoylglycerol + Glycerol 3-phosphate -> CMP + H+ + Phosphatidylglycerophosphate (didodecanoyl, n-C12:0)  (cytosol)
   Genes: BC04_RS14020 or WP_001160187.1 or BC04_RS16670

36. phosphatidylglycerol phosphate phosphatase (n-C14:0), EC 3.1.3.27
   H2O + Phosphatidylglycerophosphate (didodecanoyl, n-C12:0) -> Phosphatidylglycerol (didodecanoyl, n-C12:0) + phosphate  (cytosol)
   Genes: (WP_000154044.1 or BC04_RS21265) or (WP_001256538.1 or BC04_RS17125)

37. Phosphatidylserine syntase (n-C12:0), EC 2.7.8.8
   CDP-1,2-didodecanoylglycerol + L-serine -> CMP + H+ + phosphatidylserine (didodecanoyl, n-C12:0)  (cytosol)
   Genes: BC04_RS10540

38. Phosphatidylserine decarboxylase (n-C12:0), EC 4.1.1.65
   H+ + phosphatidylserine (didodecanoyl, n-C12:0) -> CO2 + phosphatidylethanolamine (didodecanoyl, n-C12:0)  (cytosol)
   Genes: BC04_RS01450

39. Lysophospholipase L1 (2-acylglycerophosphotidate, n-C12:0), EC 3.1.1.5
   1-acyl-sn-glycerol 3-phosphate(2-) + H2O -> laurate + Glycerol 3-phosphate + H+  (cytosol)
   Genes: BC04_RS03225 or WP_000487654.1

40. glycerol-3-phosphate acyltransferase (C14:0), EC 2.3.1.15
   Glycerol 3-phosphate + Myristoyl-ACP (n-C14:0ACP) -> 1-tetradecanoyl-sn-glycerol 3-phosphate + acyl carrier protein  (cytosol)
   Genes: (WP_001272796.1 or BC04_RS02045) or (BC04_RS18155 and BC04_RS07355)

41. 1-tetradecanoyl-sn-glycerol 3-phosphate O-acyltransferase (n-C14:0), EC 2.3.1.51
   1-tetradecanoyl-sn-glycerol 3-phosphate + Myristoyl-ACP (n-C14:0ACP) -> acyl carrier protein + 1,2-ditetradecanoyl-sn-glycerol 3-phosphate  (cytosol)
   Genes: WP_000965712.1 or BC04_RS07575

42. Lysophospholipase L1 (2-acylglycerophosphotidate, n-C14:0), EC 3.1.1.5
   1-tetradecanoyl-sn-glycerol 3-phosphate + H2O -> Glycerol 3-phosphate + H+ + tetradecanoate (n-C14:0)  (cytosol)
   Genes: WP_000487654.1 or BC04_RS03225

43. glycerol-3-phosphate acyltransferase (C14:1), EC 2.3.1.15
   Glycerol 3-phosphate + cis-tetradec-7-enoyl-[acyl-carrier protein] (n-C14:1) -> 1-tetradec-7-enoyl-sn-glycerol 3-phosphate + acyl carrier protein  (cytosol)
   Genes: (WP_001272796.1 or BC04_RS02045) or (BC04_RS18155 and BC04_RS07355)

44. 1-tetradec-7-enoyl-sn-glycerol 3-phosphate O-acyltransferase (n-C14:1), EC 2.3.1.51
   1-tetradec-7-enoyl-sn-glycerol 3-phosphate + cis-tetradec-7-enoyl-[acyl-carrier protein] (n-C14:1) -> acyl carrier protein + 1,2-ditetradec-7-enoyl-sn-glycerol 3-phosphate  (cytosol)
   Genes: BC04_RS07575 or WP_000965712.1

45. CDP-diacylglycerol synthetase (n-C14:1), EC 2.7.7.41
   CTP + H+ + 1,2-ditetradec-7-enoyl-sn-glycerol 3-phosphate -> CDP-1,2-ditetradec-7-enoylglycerol + Diphosphate  (cytosol)
   Genes: BC04_RS16665 or WP_000922446.1 or BC04_RS22630

46. CDP-Diacylglycerol pyrophostatase (n-C14:1), EC 3.6.1.26
   CDP-1,2-ditetradec-7-enoylglycerol + H2O -> CMP + 2 H+ + 1,2-ditetradec-7-enoyl-sn-glycerol 3-phosphate  (cytosol)
   Genes: BC04_RS02750

47. Phosphatidylglycerol synthase (n-C14:1), EC 2.7.8.5
   CDP-1,2-ditetradec-7-enoylglycerol + Glycerol 3-phosphate -> CMP + H+ + Phosphatidylglycerophosphate (ditetradec-7-enoyl, n-C14:1)  (cytosol)
   Genes: BC04_RS16670 or WP_001160187.1 or BC04_RS14020

48. phosphatidylglycerol phosphate phosphatase (n-C14:1), EC 3.1.3.27
   H2O + Phosphatidylglycerophosphate (ditetradec-7-enoyl, n-C14:1) -> Phosphatidylglycerol (ditetradec-7-enoyl, n-C14:1) + phosphate  (cytosol)
   Genes: (BC04_RS21265 or WP_000154044.1) or (BC04_RS17125 or WP_001256538.1)

49. Phosphatidylserine syntase (n-C14:1), EC 2.7.8.8
   CDP-1,2-ditetradec-7-enoylglycerol + L-serine -> CMP + H+ + phosphatidylserine (ditetradec-7-enoyl, n-C14:1)  (cytosol)
   Genes: BC04_RS10540

50. Phosphatidylserine decarboxylase (n-C14:1), EC 4.1.1.65
   H+ + phosphatidylserine (ditetradec-7-enoyl, n-C14:1) -> CO2 + phosphatidylethanolamine (ditetradec-7-enoyl, n-C14:1)  (cytosol)
   Genes: BC04_RS01450

51. Lysophospholipase L1 (2-acylglycerophosphotidate, n-C14:1), EC 3.1.1.5
   1-tetradec-7-enoyl-sn-glycerol 3-phosphate + H2O -> Glycerol 3-phosphate + H+ + tetradecenoate (n-C14:1)  (cytosol)
   Genes: WP_000487654.1 or BC04_RS03225

52. glycerol-3-phosphate acyltransferase (C16:0), EC 2.3.1.15
   Glycerol 3-phosphate + Palmitoyl-ACP (n-C16:0ACP) -> 1-hexadecanoyl-sn-glycerol 3-phosphate + acyl carrier protein  (cytosol)
   Genes: (BC04_RS02045 or WP_001272796.1) or (BC04_RS18155 and BC04_RS07355)

53. palmitoyl-1-acylglycerol-3-phosphate O-acyltransferase, EC 2.3.1.51
   1-hexadecanoyl-sn-glycerol 3-phosphate + Palmitoyl-CoA (n-C16:0CoA) -> CoA + 1,2-dihexadecanoyl-sn-glycerol 3-phosphate  (cytosol)
   Genes: BC04_RS07575 or WP_000965712.1

54. CDP-diacylglycerol synthetase (n-C16:0), EC 2.7.7.41
   CTP + H+ + 1,2-dihexadecanoyl-sn-glycerol 3-phosphate -> CDP-1,2-dihexadecanoylglycerol + Diphosphate  (cytosol)
   Genes: BC04_RS22630 or WP_000922446.1 or BC04_RS16665

55. CDP-Diacylglycerol pyrophostatase (n-C16:0), EC 3.6.1.26
   CDP-1,2-dihexadecanoylglycerol + H2O -> CMP + 2 H+ + 1,2-dihexadecanoyl-sn-glycerol 3-phosphate  (cytosol)
   Genes: BC04_RS02750

56. Phosphatidylglycerol synthase (n-C16:0), EC 2.7.8.5
   CDP-1,2-dihexadecanoylglycerol + Glycerol 3-phosphate -> CMP + H+ + Phosphatidylglycerophosphate (dihexadecanoyl, n-C16:0)  (cytosol)
   Genes: BC04_RS16670 or WP_001160187.1 or BC04_RS14020

57. phosphatidylglycerol phosphate phosphatase (n-C16:0), EC 3.1.3.27
   H2O + Phosphatidylglycerophosphate (dihexadecanoyl, n-C16:0) -> Phosphatidylglycerol (dihexadecanoyl, n-C16:0) + phosphate  (cytosol)
   Genes: (BC04_RS21265 or WP_000154044.1) or (BC04_RS17125 or WP_001256538.1)

58. Phosphatidylserine syntase (n-C16:0), EC 2.7.8.8
   CDP-1,2-dihexadecanoylglycerol + L-serine -> CMP + H+ + phosphatidylserine (dihexadecanoyl, n-C16:0)  (cytosol)
   Genes: BC04_RS10540

59. Phosphatidylserine decarboxylase (n-C16:0), EC 4.1.1.65
   H+ + phosphatidylserine (dihexadecanoyl, n-C16:0) -> CO2 + phosphatidylethanolamine (dihexadecanoyl, n-C16:0)  (cytosol)
   Genes: BC04_RS01450

60. 1-hexadecanoyl-sn-glycerol 3-phosphate O-acyltransferase (n-C16:0), EC 2.3.1.51
   1-hexadecanoyl-sn-glycerol 3-phosphate + Palmitoyl-ACP (n-C16:0ACP) -> acyl carrier protein + 1,2-dihexadecanoyl-sn-glycerol 3-phosphate  (cytosol)
   Genes: WP_000965712.1 or BC04_RS07575

61. Lysophospholipase L1 (2-acylglycerophosphotidate, n-C16:0), EC 3.1.1.5
   1-hexadecanoyl-sn-glycerol 3-phosphate + H2O -> Glycerol 3-phosphate + H+ + Hexadecanoate (n-C16:0)  (cytosol)
   Genes: WP_000487654.1 or BC04_RS03225

62. glycerol-3-phosphate acyltransferase (C16:1), EC 2.3.1.15
   Glycerol 3-phosphate + cis-hexadec-9-enoyl-[acyl-carrier protein] (n-C16:1) -> 1-hexadec-9-enoyl-sn-glycerol 3-phosphate + acyl carrier protein  (cytosol)
   Genes: (WP_001272796.1 or BC04_RS02045) or (BC04_RS07355 and BC04_RS18155)

63. 1-hexadec-7-enoyl-sn-glycerol 3-phosphate O-acyltransferase (n-C16:1), EC 2.3.1.51
   1-hexadec-9-enoyl-sn-glycerol 3-phosphate + cis-hexadec-9-enoyl-[acyl-carrier protein] (n-C16:1) -> acyl carrier protein + 1,2-dihexadec-9-enoyl-sn-glycerol 3-phosphate  (cytosol)
   Genes: BC04_RS07575 or WP_000965712.1

64. CDP-diacylglycerol synthetase (n-C16:1), EC 2.7.7.41
   CTP + H+ + 1,2-dihexadec-9-enoyl-sn-glycerol 3-phosphate -> CDP-1,2-dihexadec-9-enoylglycerol + Diphosphate  (cytosol)
   Genes: BC04_RS22630 or WP_000922446.1 or BC04_RS16665

65. CDP-Diacylglycerol pyrophostatase (n-C16:1), EC 3.6.1.26
   CDP-1,2-dihexadec-9-enoylglycerol + H2O -> CMP + 2 H+ + 1,2-dihexadec-9-enoyl-sn-glycerol 3-phosphate  (cytosol)
   Genes: BC04_RS02750

66. Phosphatidylglycerol synthase (n-C16:1), EC 2.7.8.5
   CDP-1,2-dihexadec-9-enoylglycerol + Glycerol 3-phosphate -> CMP + H+ + Phosphatidylglycerophosphate (dihexadec-9-enoyl, n-C16:1)  (cytosol)
   Genes: WP_001160187.1 or BC04_RS14020 or BC04_RS16670

67. phosphatidylglycerol phosphate phosphatase (n-C16:1), EC 3.1.3.27
   H2O + Phosphatidylglycerophosphate (dihexadec-9-enoyl, n-C16:1) -> Phosphatidylglycerol (dihexadec-9-enoyl, n-C16:1) + phosphate  (cytosol)
   Genes: (WP_000154044.1 or BC04_RS21265) or (WP_001256538.1 or BC04_RS17125)

68. Phosphatidylserine syntase (n-C16:1), EC 2.7.8.8
   CDP-1,2-dihexadec-9-enoylglycerol + L-serine -> CMP + H+ + phosphatidylserine (dihexadec-9-enoyl, n-C16:1)  (cytosol)
   Genes: BC04_RS10540

69. Phosphatidylserine decarboxylase (n-C16:1), EC 4.1.1.65
   H+ + phosphatidylserine (dihexadec-9-enoyl, n-C16:1) -> CO2 + phosphatidylethanolamine (dihexadec-9enoyl, n-C16:1)  (cytosol)
   Genes: BC04_RS01450

70. Lysophospholipase L1 (2-acylglycerophosphotidate, n-C16:1), EC 3.1.1.5
   1-hexadec-9-enoyl-sn-glycerol 3-phosphate + H2O -> Glycerol 3-phosphate + H+ + Hexadecenoate (n-C16:1)  (cytosol)
   Genes: BC04_RS03225 or WP_000487654.1

71. glycerol-3-phosphate acyltransferase (C18:0), EC 2.3.1.15
   Glycerol 3-phosphate + Octadecanoyl-ACP (n-C18:0ACP) -> 1-octadecanoyl-sn-glycerol 3-phosphate + acyl carrier protein  (cytosol)
   Genes: (WP_001272796.1 or BC04_RS02045) or (BC04_RS07355 and BC04_RS18155)

72. stearoyl-1-acylglycerol-3-phosphate O-acyltransferase, EC 2.3.1.51
   1-octadecanoyl-sn-glycerol 3-phosphate + Stearoyl-CoA (n-C18:0CoA) -> CoA + 1,2-dioctadecanoyl-sn-glycerol 3-phosphate  (cytosol)
   Genes: WP_000965712.1 or BC04_RS07575

73. CDP-diacylglycerol synthetase (n-C18:0), EC 2.7.7.41
   CTP + H+ + 1,2-dioctadecanoyl-sn-glycerol 3-phosphate -> CDP-1,2-dioctadecanoylglycerol + Diphosphate  (cytosol)
   Genes: WP_000922446.1 or BC04_RS16665 or BC04_RS22630

74. CDP-Diacylglycerol pyrophostatase (n-C18:0), EC 3.6.1.26
   CDP-1,2-dioctadecanoylglycerol + H2O -> CMP + 2 H+ + 1,2-dioctadecanoyl-sn-glycerol 3-phosphate  (cytosol)
   Genes: BC04_RS02750

75. Phosphatidylglycerol synthase (n-C18:0), EC 2.7.8.5
   CDP-1,2-dioctadecanoylglycerol + Glycerol 3-phosphate -> CMP + H+ + Phosphatidylglycerophosphate (dioctadecanoyl, n-C18:0)  (cytosol)
   Genes: BC04_RS16670 or WP_001160187.1 or BC04_RS14020

76. phosphatidylglycerol phosphate phosphatase (n-C18:0), EC 3.1.3.27
   H2O + Phosphatidylglycerophosphate (dioctadecanoyl, n-C18:0) -> Phosphatidylglycerol (dioctadecanoyl, n-C18:0) + phosphate  (cytosol)
   Genes: (BC04_RS21265 or WP_000154044.1) or (BC04_RS17125 or WP_001256538.1)

77. Phosphatidylserine syntase (n-C18:0), EC 2.7.8.8
   CDP-1,2-dioctadecanoylglycerol + L-serine -> CMP + H+ + phosphatidylserine (dioctadecanoyl, n-C18:0)  (cytosol)
   Genes: BC04_RS10540

78. Phosphatidylserine decarboxylase (n-C18:0), EC 4.1.1.65
   H+ + phosphatidylserine (dioctadecanoyl, n-C18:0) -> CO2 + phosphatidylethanolamine (dioctadecanoyl, n-C18:0)  (cytosol)
   Genes: BC04_RS01450

79. 1-octadecanoyl-sn-glycerol 3-phosphate O-acyltransferase (n-C18:0), EC 2.3.1.51
   1-octadecanoyl-sn-glycerol 3-phosphate + Octadecanoyl-ACP (n-C18:0ACP) -> acyl carrier protein + 1,2-dioctadecanoyl-sn-glycerol 3-phosphate  (cytosol)
   Genes: BC04_RS07575 or WP_000965712.1

80. Lysophospholipase L1 (2-acylglycerophosphotidate, n-C18:0), EC 3.1.1.5
   1-octadecanoyl-sn-glycerol 3-phosphate + H2O -> Glycerol 3-phosphate + H+ + octadecanoate (n-C18:0)  (cytosol)
   Genes: BC04_RS03225 or WP_000487654.1

81. glycerol-3-phosphate acyltransferase (C18:1), EC 2.3.1.15
   Glycerol 3-phosphate + cis-octadec-11-enoyl-[acyl-carrier protein] (n-C18:1) -> 1-octadec-11-enoyl-sn-glycerol 3-phosphate + acyl carrier protein  (cytosol)
   Genes: (BC04_RS02045 or WP_001272796.1) or (BC04_RS07355 and BC04_RS18155)

82. 1-octadec-7-enoyl-sn-glycerol 3-phosphate O-acyltransferase (n-C18:1), EC 2.3.1.51
   1-octadec-11-enoyl-sn-glycerol 3-phosphate + cis-octadec-11-enoyl-[acyl-carrier protein] (n-C18:1) -> acyl carrier protein + 1,2-dioctadec-11-enoyl-sn-glycerol 3-phosphate  (cytosol)
   Genes: BC04_RS07575 or WP_000965712.1

83. CDP-diacylglycerol synthetase (n-C18:1), EC 2.7.7.41
   CTP + H+ + 1,2-dioctadec-11-enoyl-sn-glycerol 3-phosphate -> CDP-1,2-dioctadec-11-enoylglycerol + Diphosphate  (cytosol)
   Genes: BC04_RS22630 or WP_000922446.1 or BC04_RS16665

84. CDP-Diacylglycerol pyrophostatase (n-C18:1), EC 3.6.1.26
   CDP-1,2-dioctadec-11-enoylglycerol + H2O -> CMP + 2 H+ + 1,2-dioctadec-11-enoyl-sn-glycerol 3-phosphate  (cytosol)
   Genes: BC04_RS02750

85. Phosphatidylglycerol synthase (n-C18:1), EC 2.7.8.5
   CDP-1,2-dioctadec-11-enoylglycerol + Glycerol 3-phosphate -> CMP + H+ + Phosphatidylglycerophosphate (dioctadec-11-enoyl, n-C18:1)  (cytosol)
   Genes: BC04_RS14020 or WP_001160187.1 or BC04_RS16670

86. phosphatidylglycerol phosphate phosphatase (n-C18:1), EC 3.1.3.27
   H2O + Phosphatidylglycerophosphate (dioctadec-11-enoyl, n-C18:1) -> Phosphatidylglycerol (dioctadec-11-enoyl, n-C18:1) + phosphate  (cytosol)
   Genes: (BC04_RS21265 or WP_000154044.1) or (BC04_RS17125 or WP_001256538.1)

87. Phosphatidylserine syntase (n-C18:1), EC 2.7.8.8
   CDP-1,2-dioctadec-11-enoylglycerol + L-serine -> CMP + H+ + phosphatidylserine (dioctadec-11-enoyl, n-C18:1)  (cytosol)
   Genes: BC04_RS10540

88. Phosphatidylserine decarboxylase (n-C18:1), EC 4.1.1.65
   H+ + phosphatidylserine (dioctadec-11-enoyl, n-C18:1) -> CO2 + phosphatidylethanolamine (dioctadec-11-enoyl, n-C18:1)  (cytosol)
   Genes: BC04_RS01450

89. Lysophospholipase L1 (2-acylglycerophosphotidate, n-C18:1), EC 3.1.1.5
   1-octadec-11-enoyl-sn-glycerol 3-phosphate + H2O -> Glycerol 3-phosphate + H+ + octadecenoate (n-C18:1)  (cytosol)
   Genes: WP_000487654.1 or BC04_RS03225

90. anteisopentadecanoyl-glycerol-3-phosphate O-acyltransferase, EC 2.3.1.15
   fa4coa,Anteiso-C15:0 CoA Anteisopentadecanoyl-CoA + Glycerol 3-phosphate + H+ -> 1-anteisopentadecanoyl-sn-glycerol 3-phosphate (12-methyl-tetradecanoyl, anteiso-C15) + CoA  (cytosol)
   Genes: (BC04_RS02045 or WP_001272796.1) or (BC04_RS07355 and BC04_RS18155)

91. anteisopentadecanoyl-1-acylglycerol-3-phosphate O-acyltransferase, EC 2.3.1.51
   1-anteisopentadecanoyl-sn-glycerol 3-phosphate (12-methyl-tetradecanoyl, anteiso-C15) + fa4coa,Anteiso-C15:0 CoA Anteisopentadecanoyl-CoA -> CoA + H+ + 1,2-dianteisopentadecanoyl-sn-glycerol 3-phosphate (12-methyl-tetradecanoyl, anteiso-C15)  (cytosol)
   Genes: WP_000965712.1 or BC04_RS07575

92. anteisopentadecanoyl-phosphatidate cytidylyltransferase, EC 2.7.7.41
   CTP + H+ + 1,2-dianteisopentadecanoyl-sn-glycerol 3-phosphate (12-methyl-tetradecanoyl, anteiso-C15) -> CDP-1,2-dianteisopentadecanoylglycerol (12-methyl-tetradecanoyl, anteiso-C15) + Diphosphate  (cytosol)
   Genes: BC04_RS22630 or BC04_RS16665 or WP_000922446.1

93. anteisopentadecanoyl-CDPdiacylglycerolsn-glycerol-3-phosphate 3-phosphatidyltransferase, EC 2.7.8.5
   CDP-1,2-dianteisopentadecanoylglycerol (12-methyl-tetradecanoyl, anteiso-C15) + Glycerol 3-phosphate -> CMP + H+ + Phosphatidylglycerophosphate (12-methyl-tetradecanoyl, anteiso-C15)  (cytosol)
   Genes: WP_001160187.1 or BC04_RS14020 or BC04_RS16670

94. anteisopentadecanoyl-Phosphatidylglycerophosphate phosphohydrolase, EC 3.1.3.27
   H2O + Phosphatidylglycerophosphate (12-methyl-tetradecanoyl, anteiso-C15) -> Phosphatidylglycerol (12-methyl-tetradecanoyl, anteiso-C15) + phosphate  (cytosol)
   Genes: (WP_000154044.1 or BC04_RS21265) or (WP_001256538.1 or BC04_RS17125)

95. anteisopentadecanoyl-CDPdiacylglycerol-serine O-phosphatidyltransferase, EC 2.7.8.8
   CDP-1,2-dianteisopentadecanoylglycerol (12-methyl-tetradecanoyl, anteiso-C15) + L-serine -> CMP + H+ + Phosphatidylserine (12-methyl-tetradecanoyl, anteiso-C15)  (cytosol)
   Genes: BC04_RS10540

96. anteisopentadecanoyl-phosphatidylserine decarboxylase, EC 4.1.1.65
   H+ + Phosphatidylserine (12-methyl-tetradecanoyl, anteiso-C15) -> CO2 + Phosphatidylethanolamine (12-methyl-tetradecanoyl, anteiso-C15)  (cytosol)
   Genes: BC04_RS01450

97. anteisoheptadecanoyl-glycerol-3-phosphate O-acyltransferase, EC 2.3.1.15
   fa12coa,Anteiso-C17:0 CoA Anteisoheptadecanoyl-CoA + Glycerol 3-phosphate -> 1-anteisoheptadecanoyl-sn-glycerol 3-phosphate (14-methyl-hexadecanoyl, anteiso-C17) + CoA  (cytosol)
   Genes: (WP_001272796.1 or BC04_RS02045) or (BC04_RS18155 and BC04_RS07355)

98. anteisoheptadecanoyl-1-acylglycerol-3-phosphate O-acyltransferase, EC 2.3.1.51
   1-anteisoheptadecanoyl-sn-glycerol 3-phosphate (14-methyl-hexadecanoyl, anteiso-C17) + fa12coa,Anteiso-C17:0 CoA Anteisoheptadecanoyl-CoA -> CoA + 1,2-dianteisoheptadecanoyl-sn-glycerol 3-phosphate (14-methyl-hexadecanoyl, anteiso-C17)  (cytosol)
   Genes: WP_000965712.1 or BC04_RS07575

99. anteisoheptadecanoyl-phosphatidate cytidylyltransferase, EC 2.7.7.41
   CTP + H+ + 1,2-dianteisoheptadecanoyl-sn-glycerol 3-phosphate (14-methyl-hexadecanoyl, anteiso-C17) -> CDP-1,2-dianteisoheptadecanoylglycerol (14-methyl-hexadecanoyl, anteiso-C17) + Diphosphate  (cytosol)
   Genes: WP_000922446.1 or BC04_RS16665 or BC04_RS22630

100. anteisoheptadecanoyl-CDPdiacylglycerolsn-glycerol-3-phosphate 3-phosphatidyltransferase, EC 2.7.8.5
   CDP-1,2-dianteisoheptadecanoylglycerol (14-methyl-hexadecanoyl, anteiso-C17) + Glycerol 3-phosphate -> CMP + H+ + Phosphatidylglycerophosphate (14-methyl-hexadecanoyl, anteiso-C17)  (cytosol)
   Genes: BC04_RS14020 or WP_001160187.1 or BC04_RS16670

101. anteisoheptadecanoyl-Phosphatidylglycerophosphate phosphohydrolase, EC 3.1.3.27
   H2O + Phosphatidylglycerophosphate (14-methyl-hexadecanoyl, anteiso-C17) -> Phosphatidylglycerol (14-methyl-hexadecanoyl, anteiso-C17) + phosphate  (cytosol)
   Genes: (WP_000154044.1 or BC04_RS21265) or (WP_001256538.1 or BC04_RS17125)

102. anteisoheptadecanoyl-CDPdiacylglycerol-serine O-phosphatidyltransferase, EC 2.7.8.8
   CDP-1,2-dianteisoheptadecanoylglycerol (14-methyl-hexadecanoyl, anteiso-C17) + L-serine -> CMP + H+ + Phosphatidylserine (14-methyl-hexadecanoyl, anteiso-C17)  (cytosol)
   Genes: BC04_RS10540

103. anteisoheptadecanoyl-phosphatidylserine decarboxylase, EC 4.1.1.65
   H+ + Phosphatidylserine (14-methyl-hexadecanoyl, anteiso-C17) -> CO2 + Phosphatidylethanolamine (14-methyl-hexadecanoyl, anteiso-C17)  (cytosol)
   Genes: BC04_RS01450

Subsystem: Glycerophospholipid metabolism